Lactobacillus salivarius strain ZLS006 (Tjmoutinho/Lactobacillus): Pyruvate metabolism
Organism: Ligilactobacillus salivarius
8 reactions and 12 genes.
The model file names no subsystems; reactions are grouped by the subsystem or pathway that their identifiers have in BiGG, VMH, KEGG or MetaCyc, so a group may be only a fragment of its pathway.

- 2 Cytochrome c3+ + D-Lactate ⇌ Pyruvate + 2 H+ + 2 Cytochrome c2+ in the cytosol. (R)-Lactate:ferricytochrome-c 2-oxidoreductase (EC 1.1.2.4), encoded by 1624__SBML_DOTOSBML_DOT__peg_._1526 or 1624__SBML_DOTOSBML_DOT__peg_._1921.
- O2 + Phosphate + Pyruvate + H+ → CO2 + H2O2 + Acetylphosphate in the cytosol. Pyruvate:oxygen 2-oxidoreductase (phosphorylating) (EC 1.2.3.3), encoded by 1624__SBML_DOTOSBML_DOT__peg_._1817 or 1624__SBML_DOTOSBML_DOT__peg_._382.
- H2O + Acetylphosphate → Phosphate + Acetate + H+ in the cytosol. Acetyl phosphate phosphohydrolase (EC 3.6.1.7), encoded by 1624__SBML_DOTOSBML_DOT__peg_._1294.
- NAD + D-Lactate ⇌ NADH + Pyruvate + H+ in the cytosol. (R)-Lactate:NAD+ oxidoreductase (EC 1.1.1.28), encoded by (1624__SBML_DOTOSBML_DOT__peg_._1526 or 1624__SBML_DOTOSBML_DOT__peg_._1921) or (1624__SBML_DOTOSBML_DOT__peg_._1526 or 1624__SBML_DOTOSBML_DOT__peg_._1921).
- 2 Cytochrome c3+ + L-Lactate ⇌ Pyruvate + 2 H+ + 2 Cytochrome c2+ in the cytosol. (S)-Lactate:ferricytochrome-c 2-oxidoreductase (EC 1.1.2.3), encoded by 1624__SBML_DOTOSBML_DOT__peg_._1096 or 1624__SBML_DOTOSBML_DOT__peg_._167 or 1624__SBML_DOTOSBML_DOT__peg_._392.
- Acetyl-CoA + Formate ⇌ CoA + Pyruvate in the cytosol. Acetyl-CoA:formate C-acetyltransferase (EC 2.3.1.54), encoded by 1624__SBML_DOTOSBML_DOT__peg_._1901 or 1624__SBML_DOTOSBML_DOT__peg_._1900.
- Oxaloacetate + H+ → CO2 + Pyruvate in the cytosol. oxaloacetate carboxy-lyase (pyruvate-forming) (EC 1.1.1.38, 1.1.1.40, 4.1.1.112), encoded by 1624__SBML_DOTOSBML_DOT__peg_._1060.
- NAD + L-Malate → NADH + CO2 + Pyruvate in the cytosol. (S)-malate:NAD+ oxidoreductase (decarboxylating) (EC 1.1.1.38, 1.1.1.39), encoded by 1624__SBML_DOTOSBML_DOT__peg_._506.